Clostridium_difficile_R20291_SEED_model (csbl/Jenior_CdifficileGENRE_2021), a genome-scale metabolic model of Clostridioides difficile R20291: subsystems with one or two reactions
The model file names no subsystems; reactions are grouped by the subsystem or pathway that their identifiers have in BiGG, VMH, KEGG or MetaCyc, so a group may be only a fragment of its pathway.

1. Isochorismate pyruvate-hydrolase, EC 3.3.2.1
   H2O + Isochorismate => Pyruvate + 2,3-Dihydroxy-2,3-dihydrobenzoate  (cytosol_0)
   Genes: 645463.3.peg.1351
2. isochorismate pyruvate lyase salicylate forming, EC 4.2.99.21
   Isochorismate => Pyruvate + SALC  (cytosol_0)
   Genes: 645463.3.peg.295
Subsystem: Biosynthesis of siderophore group nonribosomal peptides

1. thiocyanate aminohydrolase, EC 3.5.5.8
   H2O + 2 H+ + Thiocyanate <=> NH3 + Carbonyl sulfide  (cytosol_0)
   Genes: 645463.3.peg.2129
Subsystem: thiocyanate degradation II

1. S ribosylhomocysteine lyase, EC 4.4.1.21
   S-Ribosylhomocysteine => Homocysteine + 4-5-dihydroxy-2-3-pentanedione  (cytosol_0)
   Genes: 645463.3.peg.3643
Subsystem: S-adenosyl-L-methionine cycle I

1. Guanosine aminohydrolase, EC 3.5.4.15
   H2O + H+ + Guanosine <=> NH3 + Xanthosine  (cytosol_0)
   Genes: 645463.3.peg.1483
Subsystem: superpathway of purines degradation in plants

1. 2-Hydroxy-6-oxo-octa-2,4-dienoate acylhydrolase, EC 3.7.1.-
   H2O + 2-Hydroxy-6-oxo-octa-2,4-dienoate <=> H+ + Propionate + Oxopent-4-enoate  (cytosol_0)
   Genes: 645463.3.peg.3444
Subsystem: Ethylbenzene degradation

1. diphosphate phosphohydrolase, EC 3.6.1.1
   H2O + PPi => 2 Phosphate + H+  (cytosol_0)
   Genes: 645463.3.peg.360
Subsystem: (aminomethyl)phosphonate degradation

1. galactarate hydro lyase 5 dehydro 4 deoxy D glucarate forming, EC 4.2.1.42
   D-Mucic acid => H2O + 5-Dehydro-4-deoxy-D-glucarate  (cytosol_0)
   Genes: 645463.3.peg.240
2. rxn07493, EC 2.7.7.-, 2.7.7.69
   Phosphate + H+ + GDP-L-galactose <=> GDP + L-Galactose 1-phosphate  (cytosol_0)
   Genes: 645463.3.peg.2516
Subsystem: Ascorbate and aldarate metabolism

1. N D 1 carboxyethyl beta alanine NAD oxidoreductase beta alanine forming, EC 1.5.1.26
   H2O + NAD + beta-Alanopine <=> NADH + Pyruvate + H+ + beta-Alanine  (cytosol_0)
   Genes: 645463.3.peg.2865 or 645463.3.peg.58 or 645463.3.peg.2866
Subsystem: pyruvate fermentation to opines

1. 2 O 6 phospho alpha D mannosyl D glycerate 6 phosphomannohydrolase, EC 3.2.1.170
   H2O + 2(alpha-D-Mannosyl-6-phosphate)-D-glycerate <=> H+ + Glycerate + D-mannose-6-phosphate  (cytosol_0)
   Genes: 645463.3.peg.2615 or 645463.3.peg.3091
Subsystem: 2-O-alpha-mannosyl-D-glycerate degradation

1. 3S citryl CoA oxaloacetate lyase acetyl CoA forming, EC 4.1.3.34
   (3S)-Citryl-CoA <=> Acetyl-CoA + Oxaloacetate + H+  (cytosol_0)
   Genes: 645463.3.peg.1374
Subsystem: Carbon fixation pathways in prokaryotes

1. Acetyl-CoA:acetyl-CoA C-acetyltransferase, EC 2.3.1.9
   2 Acetyl-CoA <=> CoA + Acetoacetyl-CoA  (cytosol_0)
   Genes: 645463.3.peg.2970 or (645463.3.peg.981 or 645463.3.peg.2970 or 645463.3.peg.2723)
2. primary_alcohol:NAD+ oxidoreductase, EC 1.1.1.1, 1.1.1.71
   NAD + 1-Alcohol <=> NADH + H+ + RCHO  (cytosol_0)
   Genes: 645463.3.peg.361 or 645463.3.peg.3007 or 645463.3.peg.3110 or 645463.3.peg.2965
Subsystem: Fatty Acid Degradation

1. Sphingomyelin cholinephosphohydrolase, EC 3.1.4.12
   H2O + Sphingomyelin <=> H+ + Ceramide + Phosphocholine  (cytosol_0)
   Genes: 645463.3.peg.213 or 645463.3.peg.672 or 645463.3.peg.671
Subsystem: Sphingolipid metabolism

1. rxn04561, EC 5.1.-.-
   Ecgonine <=> Pseudoecgonine  (cytosol_0)
   Genes: 645463.3.peg.418
2. acetyl-CoA:pseudotropine O-acetyltransferase, EC 2.3.1.186
   Acetyl-CoA + Pseudotropine <=> CoA + Acetylpseudotropine  (cytosol_0)
   Genes: 645463.3.peg.125
Subsystem: Tropane, piperidine and pyridine alkaloid biosynthesis

1. sucrose sucrose 1 beta D fructosyltransferase, EC 2.4.1.99
   2 Sucrose <=> D-Glucose + 1F-beta-D-Fructosylsucrose  (cytosol_0)
   Genes: 645463.3.peg.3584
Subsystem: fructan biosynthesis

1. ATP 3 dephospho CoA 5 triphosphoribosyltransferase, EC 2.4.2.52, 2.7.8.25
   ATP + Dephospho-CoA <=> Adenine + 2'-(5''-triphosphoribosyl)-3'-dephospho-CoA  (cytosol_0)
   Genes: 645463.3.peg.3519
Subsystem: citrate lyase activation

1. rxn03762, EC 2.5.1.66
   L-Arginine + Glyceraldehyde3-phosphate <=> Phosphate + H+ + L-N2-(2-Carboxyethyl)arginine  (cytosol_0)
   Genes: 645463.3.peg.136
Subsystem: Clavulanic acid biosynthesis

1. (S)-3-Hydroxybutanoyl-CoA:NADP+ oxidoreductase, EC 1.1.1.157, 1.1.1.36
   NADP + 3-Hydroxybutanoyl-CoA <=> NADPH + 2 H+ + Acetoacetyl-CoA  (cytosol_0)
   Genes: 645463.3.peg.980
Subsystem: acetyl-CoA fermentation to butanoate II

1. rxn07261, EC 2.7.8.1
   CMP + 2 H+ + Plasmenylethanolamine <=> CDPethanolamine + 1-Alkenyl-2-acylglycerol  (cytosol_0)
   Genes: 645463.3.peg.2702
2. CDPethanolamine 1 alkyl 2 acylglycerol ethanolaminephosphotransferase, EC 2.7.8.1
   CDPethanolamine + 1-Alkyl-2-acylglycerol <=> CMP + 2 H+ + 1-Alkyl-2-acylglycerophosphoethanolamine  (cytosol_0)
   Genes: 645463.3.peg.2702
Subsystem: Ether lipid metabolism

1. ATP:lipoate adenylyltransferase, EC 2.7.7.63
   ATP + Lipoate <=> PPi + Lipoyl-AMP  (cytosol_0)
   Genes: 645463.3.peg.47 or 645463.3.peg.717 or 645463.3.peg.1656
Subsystem: Lipoic acid metabolism

1. UDP galactose:undecaprenyl-phosphate galactose phosphotransferase, EC 2.7.8.6
   UDP-galactose + Undecaprenylphosphate <=> UMP + alpha-D-Galactosyl-diphosphoundecaprenol  (cytosol_0)
   Genes: 645463.3.peg.2830
Subsystem: succinoglycan biosynthesis

1. S Adenosyl L methionine 16 methoxy 2 3 dihydro 3 hydroxytabersonine N methyltransferase, EC 2.1.1.99
   S-Adenosyl-L-methionine + 16-Methoxy-2,3-dihydro-3-hydroxytabersonine <=> S-Adenosyl-homocysteine + H+ + Deacetoxyvindoline  (cytosol_0)
   Genes: 645463.3.peg.1442
Subsystem: Indole alkaloid biosynthesis

1. rxn06905, EC 3.7.1.-
   H2O + 6-Oxo-2-hydroxy-7-(4'-chlorophenyl)-3,8,8-trichloroocta-2E,4E,7E- trienoate <=> H+ + 2-(4'-Chlorophenyl)-3,3-dichloropropenoate + 2-Hydroxy-3-chloropenta-2,4-dienoate  (cytosol_0)
   Genes: 645463.3.peg.3444
Subsystem: DDT degradation

1. Superoxide:superoxide oxidoreductase, EC 1.15.1.1
   2 H+ + 2 O2- => O2 + H2O2  (cytosol_0)
   Genes: 645463.3.peg.1633
Subsystem: superoxide radicals degradation

1. GTP 7,8-8,9-dihydrolase, EC 3.5.4.16
   H2O + GTP => Formate + H+ + 7,8-Dihydroneopterin 3'-triphosphate  (cytosol_0)
   Genes: 645463.3.peg.1376 or 645463.3.peg.1830
2. 1,4-dihydroxy-2-naphthoate octaprenyltransferase, EC 2.5.1.74
   1-4-Dihydroxy-2-naphthoate + Farnesylfarnesylgeraniol => CO2 + PPi + 2-Demethylmenaquinol 8  (cytosol_0)
   Genes: unknown gene
Subsystem: superpathway of chorismate metabolism

1. trans-3-Chloro-2-propene-1-ol:NAD+ oxidoreductase, EC 1.1.1.1
   NAD + trans-3-Chloro-2-propene-1-ol <=> NADH + H+ + 3-Chloroallyl aldehyde  (cytosol_0)
   Genes: 645463.3.peg.2965 or 645463.3.peg.3110 or 645463.3.peg.3007 or 645463.3.peg.361
2. cis-3-Chloro-2-propene-1-ol:NAD+ oxidoreductase, EC 1.1.1.1
   NAD + cis-3-Chloro-2-propene-1-ol <=> NADH + H+ + cis-3-Chloroallyl aldehyde  (cytosol_0)
   Genes: 645463.3.peg.3007 or 645463.3.peg.361 or 645463.3.peg.2965 or 645463.3.peg.3110
Subsystem: Chloroalkane and chloroalkene degradation

1. S Adenosyl L methionine 5 7 4 trihydroxyflavone 4 O methyltransferase, EC 2.1.1.75
   S-Adenosyl-L-methionine + Apigenin <=> S-Adenosyl-homocysteine + H+ + Acacetin  (cytosol_0)
   Genes: 645463.3.peg.192
Subsystem: Flavone and flavonol biosynthesis

1. Farnesyl diphosphate Isopentenyl diphosphate farnesyl cistransferase, EC 2.5.1.-
   Isopentenyldiphosphate + Farnesyldiphosphate => PPi + H+ + trans,trans,cis-Geranylgeranyl diphosphate  (cytosol_0)
   Genes: 645463.3.peg.2188 or 645463.3.peg.2809
Subsystem: rubber biosynthesis

1. dimethylallyl-diphosphate:leachianone-G 2''-dimethylallyltransferase, EC 2.5.1.71
   DMAPP + Leachianone G <=> PPi + H+ + Sophoraflavanone G  (cytosol_0)
   Genes: 645463.3.peg.2027
Subsystem: sophoraflavanone G biosynthesis

1. galactitol-1-phosphate:NAD+ oxidoreductase, EC 1.1.1.251
   NAD + Galactitol 1-phosphate <=> NADH + L-Tagatose 6-phosphate  (cytosol_0)
   Genes: 645463.3.peg.2361 or 645463.3.peg.2326 or 645463.3.peg.2360 or 645463.3.peg.463
Subsystem: galactitol degradation

1. ATP phosphohydrolase molybdate importing, EC 3.6.3.29, 3.A.1.8.-
   H2O [cytosol_0] + ATP [cytosol_0] + Molybdate [extracellular_0] => ADP [cytosol_0] + Phosphate [cytosol_0] + H+ [cytosol_0] + Molybdate [cytosol_0]
   Genes: 645463.3.peg.857
Subsystem: molybdenum cofactor biosynthesis

1. rxn03366, EC 1.2.1.-
   H2O + NADP + 5-(2'-Formylethyl)-4,6-dihydroxypicolinate <=> NADPH + 2 H+ + 5-(2'-Carboxyethyl)-4,6-dihydroxypicolinate  (cytosol_0)
   Genes: 645463.3.peg.3276
2. rxn03365, EC 1.2.1.-
   H2O + NAD + 5-(2'-Formylethyl)-4,6-dihydroxypicolinate <=> NADH + 2 H+ + 5-(2'-Carboxyethyl)-4,6-dihydroxypicolinate  (cytosol_0)
   Genes: 645463.3.peg.3276
Subsystem: Tryptophan metabolism

1. CTP:N-methylethanolamine-phosphate cytidylyltransferase, EC 2.7.7.57
   CTP + N-Methylethanolamine phosphate <=> PPi + CDP-N-methylethanolamine  (cytosol_0)
   Genes: 645463.3.peg.48
Subsystem: superpathway of phospholipid biosynthesis II (plants)

1. F1 ATPase, EC 3.6.3.14, 7.1.2.2
   ADP [cytosol_0] + Phosphate [cytosol_0] + 4 H+ [extracellular_0] <=> H2O [cytosol_0] + ATP [cytosol_0] + 3 H+ [cytosol_0]
   Genes: unknown gene and 645463.3.peg.3510 and unknown gene and (645463.3.peg.3514 or 645463.3.peg.3515) and 645463.3.peg.3508 and 645463.3.peg.3509 and 645463.3.peg.3507 and 645463.3.peg.3506 and unknown gene
Subsystem: ATP biosynthesis

1. S-adenosyl-L-methionine:uroporphyrinogen-III C-methyltransferase, EC 2.1.1.107
   S-Adenosyl-L-methionine + UroporphyrinogenIII <=> S-Adenosyl-homocysteine + H+ + Precorrin 1  (cytosol_0)
   Genes: 645463.3.peg.3439
2. S-adenosyl-L-methionine:precorrin-1 C-methyltransferase, EC 2.1.1.107
   S-Adenosyl-L-methionine + Precorrin 1 <=> S-Adenosyl-homocysteine + Precorrin 2  (cytosol_0)
   Genes: 645463.3.peg.3439
Subsystem: adenosylcobalamin biosynthesis II (aerobic)

1. alanine racemase, EC 5.1.1.1
   L-Alanine <=> D-Alanine  (cytosol_0)
   Genes: 645463.3.peg.3502 or (645463.3.peg.2078 or 645463.3.peg.2303)
2. D-AlanineD-Alanine ligase (ADP-forming), EC 6.3.2.4
   ATP + 2 D-Alanine => Phosphate + H+ + Ala-Ala + ADP  (cytosol_0)
   Genes: unknown gene
Subsystem: D-Alanine metabolism

1. 2-Hydroxy-6-oxo-(2'-aminophenyl)-hexa-2,4-dienoate benzoylhydrolase, EC 3.7.1.-, 3.7.1.13
   H2O + 2-Hydroxy-6-oxo-(2'-aminophenyl)-hexa-2,4-dienoate <=> H+ + Anthranilate + Oxopent-4-enoate  (cytosol_0)
   Genes: 645463.3.peg.3444
Subsystem: Dioxin degradation

1. Cyclohexylamine:oxygen oxidoreductase (deaminating), EC 1.4.3.12
   H2O + O2 + Cyclohexanamine <=> NH3 + H2O2 + Cyclohexanone  (cytosol_0)
   Genes: 645463.3.peg.2408
Subsystem: Caprolactam degradation

1. CTP:3-deoxy-D-manno-octulosonate cytidylyltransferase, EC 2.7.7.38
   CTP + KDO => PPi + H+ + CMP-KDO  (cytosol_0)
   Genes: 645463.3.peg.2187
Subsystem: Lipopolysaccharide biosynthesis

1. D-lactate dehydrogenase, EC 1.1.-.-, 1.1.2.4, 1.1.5.-
   D-Lactate + Ubiquinone-8 => Pyruvate + Ubiquinol-8  (cytosol_0)
   Genes: 645463.3.peg.389
Subsystem: superpathway of methylglyoxal degradation

1. dihydronicotinamide adenine dinucleotide coenzyme Q reductase, EC 1.6.5.2, 1.6.5.3, 1.6.5.9
   NADH + H+ + Ubiquinone-8 => NAD + Ubiquinol-8  (cytosol_0)
   Genes: 645463.3.peg.2586 or 645463.3.peg.1805
Subsystem: aerobic respiration I (cytochrome c)

1. 2-Hydroxy-6-oxo-7-methylocta-2,4-dienoate acylhydrolase, EC 3.7.1.-
   H2O + 2-Hydroxy-6-oxo-7-methylocta-2,4-dienoate <=> H+ + Oxopent-4-enoate + Isobutyrate  (cytosol_0)
   Genes: 645463.3.peg.3444
2. 2-hydroxymuconic semi-aldehyde (m-xylene), EC 3.7.1.-
   Acetate + H+ + Oxopent-4-enoate <=> H2O + 2-Hydroxy-6-oxo-hept-2,4-dienoate  (cytosol_0)
   Genes: 645463.3.peg.3444
Subsystem: Xylene degradation

1. acetyl CoA acetoin O acetyltransferase, EC 2.3.1.190
   NAD + CoA + ACTN <=> NADH + Acetyl-CoA + H+ + Acetaldehyde  (cytosol_0)
   Genes: 645463.3.peg.39 and 645463.3.peg.40 and 645463.3.peg.38 and 645463.3.peg.37
Subsystem: acetoin degradation

1. rxn02896, EC 5.1.1.17
   Isopenicillin N <=> Penicillin N  (cytosol_0)
   Genes: 645463.3.peg.3289
Subsystem: Penicillin and cephalosporin biosynthesis

1. violaxanthin-neoxanthin isomerase (epoxide-opening), EC 5.3.99.9
   Violaxanthin <=> Neoxanthin  (cytosol_0)
   Genes: 645463.3.peg.1824
2. violaxanthin neoxanthin isomerase epoxide opening, EC 5.3.99.9
   9'-cis-Neoxanthin <=> 9-cis-Violaxanthin  (cytosol_0)
   Genes: 645463.3.peg.1824
Subsystem: Carotenoid biosynthesis

1. geranylgeranyl diphosphate isopentenyl diphosphate transtransferase, EC 2.5.1.81
   Isopentenyldiphosphate + Geranylgeranyl diphosphate => PPi + H+ + pendp  (cytosol_0)
   Genes: 645463.3.peg.3326
Subsystem: ophiobolin F biosynthesis

1. 3 Hydroxybutanoate NAD oxidoreductase, EC 1.1.1.30
   NAD + (R)-3-Hydroxybutanoate <=> NADH + H+ + Acetoacetate  (cytosol_0)
   Genes: 645463.3.peg.2726
Subsystem: Synthesis and degradation of ketone bodies

1. acetyl CoA propanoyl CoA 2 C acetyltransferase, EC 2.3.1.16, 2.3.1.9
   Acetyl-CoA + Propionyl-CoA <=> CoA + 2-Methylacetoacetyl-CoA  (cytosol_0)
   Genes: 645463.3.peg.2970
Subsystem: Valine, leucine and isoleucine degradation

1. ATP:selenide, water phosphotransferase, EC 2.7.9.3
   H2O + ATP + Selenide <=> Phosphate + AMP + 2 H+ + Selenophosphate  (cytosol_0)
   Genes: 645463.3.peg.2546
Subsystem: Selenocompound metabolism

1. Trichloroethanol:NAD+ oxidoreductase, EC 1.1.1.1
   NADH + H+ + Chloral hydrate <=> H2O + NAD + Trichloroethanol  (cytosol_0)
   Genes: 645463.3.peg.3007 or 645463.3.peg.361 or 645463.3.peg.2965 or 645463.3.peg.3110
Subsystem: Metabolism of xenobiotics by cytochrome P450

1. CMP N acetylneuraminate alpha N acetylneuraminyl 2 3 beta D galactoside alpha 2 8 N acetylneuraminyltransferase, EC 2.4.99.8
   CMP-N-acetylneuraminate + GM3 <=> CMP + H+ + GD3  (cytosol_0)
   Genes: 645463.3.peg.1110
Subsystem: Glycosphingolipid biosynthesis - ganglio series

1. Retinol:NAD+ oxidoreductase, EC 1.1.1.1, 1.1.1.105
   NAD + Retinol <=> NADH + H+ + Retinal  (cytosol_0)
   Genes: 645463.3.peg.3110 or 645463.3.peg.2965 or 645463.3.peg.361 or 645463.3.peg.3007
Subsystem: Retinol metabolism

1. 2-Isopentenyl-diphosphate:ATP delta2-isopentenyltransferase, EC 2.5.1.-, 2.5.1.112
   ATP + DMAPP <=> PPi + H+ + Isopentenyl-ATP  (cytosol_0)
   Genes: 645463.3.peg.1377
2. 2-Isopentenyl-diphosphate:ADP delta2-isopentenyltransferase, EC 2.5.1.-, 2.5.1.112
   ADP + DMAPP <=> PPi + H+ + Isopentenyl-ADP  (cytosol_0)
   Genes: 645463.3.peg.1377
Subsystem: Zeatin biosynthesis

1. acyl coenzyme A ligase, EC 6.2.1.3
   ATP + CoA + ocdca => PPi + AMP + H+ + strcoa  (cytosol_0)
   Genes: 645463.3.peg.2969
2. acyl coenzyme A ligase, EC 6.2.1.3
   ATP + CoA + Myristic acid => PPi + AMP + H+ + Myristoyl-CoA  (cytosol_0)
   Genes: 645463.3.peg.2969
Subsystem: long-chain fatty acid activation

1. rxn02604, EC 3.2.1.119
   Mandelonitrile + Vicianose <=> H2O + (R)-Vicianin  (cytosol_0)
   Genes: 645463.3.peg.3059 or 645463.3.peg.1256 or 645463.3.peg.853 or 645463.3.peg.2560
Subsystem: vicianin bioactivation

1. rxn04658, EC 1.2.1.-
   NADPH + H+ + N2-Acetyl-L-aminoadipyl-delta-phosphate => NADP + Phosphate + N2-Acetyl-L-aminoadipate semialdehyde  (cytosol_0)
   Genes: 645463.3.peg.3276
Subsystem: L-lysine biosynthesis V

1. 2E 6E farnesyl diphosphate lyase 3E 6E alpha farnesene forming, EC 4.2.3.46
   Farnesyldiphosphate <=> PPi + H+ + alpha-Farnesene  (cytosol_0)
   Genes: 645463.3.peg.1844
Subsystem: Sesquiterpenoid and triterpenoid biosynthesis

1. 5 fluorouridine monophosphate diphosphate phospho alpha D ribosyl transferase, EC 2.4.2.10
   PRPP + 5-FU <=> PPi + 5-Fluorouridine monophosphate  (cytosol_0)
   Genes: 645463.3.peg.231
2. 5'-deoxy-5-fluorocytidine aminohydrolase, EC 3.5.4.5
   H2O + H+ + 5'-Deoxy-5-fluorocytidine <=> NH3 + Doxifluridine  (cytosol_0)
   Genes: 645463.3.peg.704
Subsystem: Drug metabolism - other enzymes

1. ATP:Sedoheptulose 7-phosphate 1-phosphotransferase, EC 2.7.1.11
   ATP + Sedoheptulose7-phosphate <=> ADP + H+ + Sedoheptulose 1,7-bisphosphate  (cytosol_0)
   Genes: 645463.3.peg.3414
Subsystem: sedoheptulose bisphosphate bypass

1. dTDP-4-amino-4,6-dideoxy-D-glucose ammonia-lyase(dTDP-3-oxo-4,6-dideoxy-D-glucose-forming), EC 4.3.1.-
   dTDP-4-amino-4,6-dideoxy-D-glucose <=> NH3 + dTDP-3-oxo-4,6-dideoxy-D-glucose  (cytosol_0)
   Genes: 645463.3.peg.260 or 645463.3.peg.500
Subsystem: Polyketide sugar unit biosynthesis

1. 3-mercaptopyruvate:cyanide sulfurtransferase, EC 2.8.1.2
   HCN + Mercaptopyruvate <=> Pyruvate + H+ + Thiocyanate  (cytosol_0)
   Genes: 645463.3.peg.317
Subsystem: L-cysteine degradation III

1. geranyl-diphosphate diphosphate-lyase [(3R)-linalool-forming], EC 4.2.3.26
   H2O + Geranyldiphosphate <=> PPi + H+ + Linalool  (cytosol_0)
   Genes: 645463.3.peg.1057
Subsystem: Monoterpenoid biosynthesis

1. S adenosyl L methionine S adenosyl L methionine 3 amino 3 carboxypropyltransferase, EC 2.5.1.43
   3 S-Adenosyl-L-methionine <=> 4 H+ + 3 5-Methylthioadenosine + Nicotianamine  (cytosol_0)
   Genes: 645463.3.peg.1595
Subsystem: 2'-deoxymugineic acid phytosiderophore biosynthesis

1. UDP N acetyl D mannosamine N acetyl beta D glucosaminyldiphosphoundecaprenol beta 1 4 N acetylmannosaminyltransferase, EC 2.4.1.187
   Undecaprenyl diphospho N-acetyl-glucosamine + UDP-N-acetyl-D-mannosamine => UDP + N-Acetyl-beta-D-mannosaminyl-1,4-N-acetyl-D- glucosaminyldiphosphoundecaprenol  (cytosol_0)
   Genes: unknown gene
Subsystem: poly(ribitol phosphate) wall teichoic acid biosynthesis I (B. subtilis)

1. 4 methyl 2 oxopentanoate NAD oxidoreductase CoA mehtylpropanoylating, EC 1.2.1.25
   CoA + 4MOP + NAD => NADH + CO2 + Isovaleryl-CoA  (cytosol_0)
   Genes: unknown gene
Subsystem: L-leucine degradation I

1. aryl-ester hydrolase, EC 3.1.1.-, 3.1.1.2
   Acetate + Quinol => 4-Hydroxyphenylacetate + H2O  (cytosol_0)
   Genes: unknown gene
Subsystem: Bisphenol degradation

1. UDP N acetyl D glucosamine undecaprenyl phosphate N acetyl D glucosamine phosphotransferase, EC 2.7.8.33
   Undecaprenylphosphate + UDP-N-acetylglucosamine => Undecaprenyl diphospho N-acetyl-glucosamine + UMP  (cytosol_0)
   Genes: unknown gene
Subsystem: enterobacterial common antigen biosynthesis

1. Squalene synthase, EC 2.5.1.21
   NADP + 2 PPi + Supraene + H+ => NADPH + 2 Farnesyldiphosphate  (cytosol_0)
   Genes: unknown gene
Subsystem: superpathway of ergosterol biosynthesis I

1. ketol-acid reductoisomerase (2-Acetolactate), EC 1.1.1.86
   H+ + NADPH + 2-Aceto-2-hydroxybutanoate => NADP + 2,3-Dihydroxy-3-methylvalerate  (cytosol_0)
   Genes: unknown gene
Subsystem: superpathway of branched chain amino acid biosynthesis

1. S 3 methyl 2 oxopentanoate NAD 2 oxidoreductase CoA methylbutanoylating, EC 1.2.1.-, 1.2.1.25
   CoA + 3MOP + NAD => 2-Methylbutyryl-CoA + NADH + CO2  (cytosol_0)
   Genes: unknown gene
Subsystem: L-isoleucine degradation I